One subsystem of Model Exported from COBRA Toolbox (emilpaulitz/PCM), a genome-scale metabolic model of an organism or community that the file does not name: 6 reactions and 1 gene.

1. L-arginine amidinohydrolase, EC 3.5.3.1
   H2O, water + L-Arginine + 0.00931979 prot_Q9ZPF5 => L-Ornithine + Urea  (chloroplast)
   Genes: At4g08870
   Note: Imported from aragem model, gpr from Uniprot

2. L-arginine amidinohydrolase (reversible), EC 3.5.3.1
   L-Ornithine + Urea + 0.00931979 prot_Q9ZPF5 => H2O, water + L-Arginine  (chloroplast)
   Genes: At4g08870
   Note: Imported from aragem model, gpr from Uniprot

3. (spontaneous) (reversible)
   H2O, water + H+, proton + (S)-1-pyrroline-5-carboxylate => L-glutamic  (chloroplast)

4. L-ornithine:2-oxo-acid aminotransferase (reversible), EC 2.6.1.13
   Glutamate + L-glutamic + 0.446751 prot_standard => alpha-Ketoglutarate, 2-Oxoglutarate + L-Ornithine + H+, proton  (chloroplast)
   Note: Evidence and GPR from Uniprot or BRENDA

5. L-ornithine:2-oxo-acid aminotransferase, EC 2.6.1.13
   alpha-Ketoglutarate, 2-Oxoglutarate + L-Ornithine + H+, proton + 0.446751 prot_standard => Glutamate + L-glutamic  (chloroplast)
   Note: Evidence and GPR from Uniprot or BRENDA

6. (spontaneous)
   L-glutamic => H2O, water + H+, proton + (S)-1-pyrroline-5-carboxylate  (chloroplast)

Subsystem: MetaCyc:L-arginine degradation VI (arginase 2 pathway)